Nucleotide sugar metabolism in Streptococcus agalactiae GB00901
Subsystem of AGORA2 Streptococcus agalactiae GB00901, a genome-scale metabolic model of Streptococcus agalactiae GB00901, version 2.01. It holds 4 reactions and 9 genes.

1. CDP-3,6-dideoxy-D-glucose 2-epimerase
   CDP-3,6-dideoxy-D-glucose <=> CDP-3,6-dideoxy-D-mannose  (cytosol)
   Genes: WP_000717629.1 or SAG0353_RS113550

2. Glucose-1-Phosphate Thymidylyltransferase, EC 2.7.7.24
   dTTP + D-Glucose 1-phosphate + H+ => dTDP-glucose(2-) + Diphosphate  (cytosol)
   Genes: rfbA [WP_000676112.1] or SAG0353_RS0111550

3. DTDPglucose 4, 6-Dehydratase, EC 4.2.1.46
   dTDP-glucose(2-) => dTDP-4-dehydro-6-deoxy-alpha-D-glucose(2-) + H2O  (cytosol)
   Genes: SAG0353_RS112165 or SAG0353_RS115620 or WP_000134275.1

4. ATP:D-ribose-5-phosphate 1-phosphotransferase
   ATP + alpha-D-Ribose 5-phosphate <=> ADP + H+ + D-Ribose 1,5-bisphosphate  (cytosol)
   Genes: WP_000068112.1 or SAG0353_RS121680